L-glutamine biosynthesis I in an organism or community that the file does not name
Subsystem of GCA_000020225.1 (dienerlab/2026_strain_course), a genome-scale metabolic model of an organism or community that the file does not name. It holds 3 reactions and 2 genes.

1. L-Glutamate:ammonia ligase (ADP-forming), EC 6.3.1.2
   NH3 + ATP + L-Glutamate -> Phosphate + H+ + ADP + L-Glutamine  (cytosol)
   Genes: CP001071_1_1254 or CP001071_1_1260
   KEGG R00253; MetaNetX MNXR100024

2. glutamine synthetase, putative, EC 6.3.1.2
   NH3 + ATP + Undecaprenyl-diphospho-N-acetylmuramoyl-(N-acetylglucosamine)-L-alanyl-D-glutamyl-L-lysyl-D-alanyl-D-alanine -> Phosphate + H+ + ADP + Undecaprenyl-diphospho-N-acetylmuramoyl-(N-acetylglucosamine)-L-alanyl-D-glutaminyl-L-lysyl-D-alanyl-D-alanine  (cytosol)
   Genes: CP001071_1_1254 or CP001071_1_1260

3. glutamine synthetase, putative, EC 6.3.1.2
   NH3 + ATP + Undecaprenyl-diphospho-N-acetylmuramoyl--N-acetylglucosamine-L-ala-D-glu-meso-2-6-diaminopimeloyl-D-ala-D-ala -> Phosphate + H+ + ADP + Undecaprenyl-diphospho-N-acetylmuramoyl-(N-acetylglucosamine)-L-alanyl-D-glutaminyl-meso-2,6-diaminopimeloyl-D-alanyl-D-alanine  (cytosol)
   Genes: CP001071_1_1254 or CP001071_1_1260